One subsystem of Path2Models BMID000000142088, a genome-scale metabolic model of Chlamydia trachomatis L2b/LST: 15 reactions and 22 genes.
The model assigns no subsystems; reactions are grouped by the KEGG pathway of their KEGG reaction, so a group may be only a fragment of its pathway. Arrows are two-way because the pipeline did not curate directions.

- ADP + phosphate + succinyl-CoA(5-) <-> CoA + succinate(2-) + ATP in the intracellular. Succinate:CoA ligase (ADP-forming) (EC 6.2.1.4, 6.2.1.5), encoded by L2BLST_00874 or L2BLST_00875. KEGG R00405.
- H(+) + succinate(2-) + FAD <-> H(+) + FADH2 + fumarate(2-) in the intracellular. Succinate:(acceptor) oxidoreductase (EC 1.3.5.1, 1.3.99.1), encoded by L2BLST_00618 or L2BLST_00619 or L2BLST_00620. KEGG R00408.
- H2O + fumarate(2-) <-> (S)-malate in the intracellular. (S)-malate hydro-lyase (fumarate-forming) (EC 4.2.1.2), encoded by L2BLST_00912. KEGG R01082.
- H(+) + NADH(2-) + oxaloacetate <-> NAD(+) + (S)-malate in the intracellular. (S)-malate:NAD+ oxidoreductase (EC 1.1.1.299, 1.1.1.37, 1.1.1.38), encoded by L2BLST_00389. KEGG R00342.
- succinyl-CoA(5-) + (S)-malate <-> (S)-malyl-CoA + succinate(2-) in the intracellular. succinyl-CoA:malate CoA-transferase (EC 2.8.3.-), encoded by L2BLST_00874 or L2BLST_00875. KEGG R00406.
- H(+) + NADH(2-) + (6R)-5,10-methylenetetrahydrofolate <-> 5-methyltetrahydrofolate(2-) + NAD(+) in the intracellular. 5-methyltetrahydrofolate:NAD+ oxidoreductase (EC 1.5.1.20), no gene assigned. KEGG R07168.
- H(+) + malonyl-CoA(5-) + ADP + phosphate <-> acetyl-CoA(4-) + ATP + bicarbonate in the intracellular. Acetyl-CoA:carbon-dioxide ligase (ADP-forming) (EC 6.4.1.2), encoded by L2BLST_00125 or L2BLST_00126 or L2BLST_00270 or L2BLST_00298. KEGG R00742.
- H(+) + CO(2) + reduced ferredoxin + acetyl-CoA(4-) <-> CoA + oxidized ferredoxin + pyruvate in the intracellular. pyruvate:ferredoxin 2-oxidoreductase (CoA-acetylating) (EC 1.2.7.-, 1.2.7.1), encoded by L2BLST_00250 or L2BLST_00251 or L2BLST_00252 or L2BLST_00584. KEGG R01196.
- 2 H(+) + CO(2) + 2 reduced ferredoxin + succinyl-CoA(5-) <-> CoA + 2 oxidized ferredoxin + 2-oxoglutarate in the intracellular. 2-oxoglutarate:ferredoxin oxidoreductase (decarboxylating) (EC 1.2.7.3), encoded by L2BLST_00056 or L2BLST_00057 or L2BLST_00414 or L2BLST_00584. KEGG R01197.
- H2O + pyruvate + ATP <-> 2 H(+) + AMP + phosphoenolpyruvate + phosphate in the intracellular. ATP:pyruvate,water phosphotransferase (EC 2.7.9.2), encoded by L2BLST_00342. KEGG R00199.
- H(+) + oxaloacetate + phosphate <-> CO(2) + H2O + phosphoenolpyruvate in the intracellular. phosphate:oxaloacetate carboxy-lyase (adding phosphate;phosphoenolpyruvate-forming) (EC 4.1.1.31), encoded by L2BLST_00750. KEGG R00345.
- (6R)-5,10-methylenetetrahydrofolate + NADP(+) <-> (6R)-5,10-methenyltetrahydrofolate + NADPH in the intracellular. 5,10-methylenetetrahydrofolate:NADP+ oxidoreductase (EC 1.5.1.5), encoded by L2BLST_00081 or MetaCyc_GJU4_82_MONOMER. KEGG R01220.
- H2O + (6R)-5,10-methenyltetrahydrofolate <-> H(+) + 10-formyltetrahydrofolate(2-) in the intracellular. 5,10-Methenyltetrahydrofolate 5-hydrolase (decyclizing) (EC 3.5.4.9, 6.3.4.3), encoded by L2BLST_00081 or MetaCyc_GJU4_82_MONOMER. KEGG R01655.
- ATP + formate + (6S)-5,6,7,8-tetrahydrofolate <-> 10-formyltetrahydrofolate(2-) + ADP + phosphate in the intracellular. Formate:tetrahydrofolate ligase (ADP-forming) (EC 3.5.4.9, 6.3.4.3), no gene assigned. KEGG R00943.
- H2O + cis-aconitate(3-) <-> citrate in the intracellular. citrate hydro-lyase (cis-aconitate-forming) (EC 4.2.1.3, 4.2.1.4), no gene assigned. KEGG R01325.

Genes: L2BLST_00874, L2BLST_00875, L2BLST_00912, L2BLST_00389, L2BLST_00125, L2BLST_00126, L2BLST_00270, L2BLST_00298, L2BLST_00618, L2BLST_00619, L2BLST_00620, L2BLST_00081, MetaCyc_GJU4_82_MONOMER, L2BLST_00250, L2BLST_00251, L2BLST_00252, L2BLST_00584, L2BLST_00750, L2BLST_00342, L2BLST_00056, L2BLST_00057, L2BLST_00414

Subsystem: Carbon fixation pathways in prokaryotes